One subsystem of bin_25_unicycler (gzampieri/coco_paper), a genome-scale metabolic model of an organism or community that the file does not name: 14 reactions and 14 genes.
The model file names no subsystems; reactions are grouped by the subsystem or pathway that their identifiers have in BiGG, VMH, KEGG or MetaCyc, so a group may be only a fragment of its pathway.

- Allantoate + H2O <=> (-)-Ureidoglycolate + Urea in the cytosol. Allantoate amidinohydrolase  reversible (EC 3.5.3.4), encoded by bin_25_unicycler__14_23.
- H2O + N-Formyl-L-glutamate => Formate + L-Glutamate + 2 H+ in the cytosol. N-Formyl-L-glutamate amidohydrolase (EC 3.5.1.68), no gene assigned.
- L-Glutamate + 3-(Imidazol-4-yl)-2-oxopropyl phosphate => 2-Oxoglutarate + L-Histidinol phosphate in the cytosol. Histidinol-phosphate transaminase (EC 2.6.1.9), encoded by bin_25_unicycler__16_20.
- H2O + L-Histidinol phosphate => L-Histidinol + Phosphate in the cytosol. Histidinol-phosphatase (EC 3.1.3.15), encoded by bin_25_unicycler__5_86.
- H2O + L-Histidinol + 2 Nicotinamide adenine dinucleotide => 3 H+ + L-Histidine + 2 Nicotinamide adenine dinucleotide - reduced in the cytosol. Histidinol dehydrogenase (EC 1.1.1.23), encoded by bin_25_unicycler__5_83.
- L-Histidine => Ammonium + Urocanate in the cytosol. Histidase r (EC 4.3.1.3), encoded by bin_25_unicycler__2_199.
- H2O + Urocanate => 4-Imidazolone-5-propanoate in the cytosol. Urocanase (EC 4.2.1.49), no gene assigned.
- H2O + 4-Imidazolone-5-propanoate => H+ + N-Formimidoyl-L-glutamate in the cytosol. Imidazolonepropionase (EC 3.5.2.7), encoded by bin_25_unicycler__6_68.
- 1-(5-Phosphoribosyl)-5-[(5-phosphoribosylamino)methylideneamino]imidazole-4-carboxamide <=> 5-[(5-phospho-1-deoxyribulos-1-ylamino)methylideneamino]-1-(5-phosphoribosyl)imidazole-4-carboxamide in the cytosol. 1-(5-phosphoribosyl)-5-[(5-phosphoribosylamino)methylideneamino)imidazole-4-carboxamide isomerase (EC 5.3.1.16), encoded by bin_25_unicycler__5_80.
- L-Glutamine + 5-[(5-phospho-1-deoxyribulos-1-ylamino)methylideneamino]-1-(5-phosphoribosyl)imidazole-4-carboxamide => 5-Amino-1-(5-Phospho-D-ribosyl)imidazole-4-carboxamide + D-erythro-1-(Imidazol-4-yl)glycerol 3-phosphate + L-Glutamate + H+ in the cytosol. Imidazole-glycerol-3-phosphate synthase (EC 4.1.3.-), encoded by bin_25_unicycler__5_79 or (bin_25_unicycler__11_55 and bin_25_unicycler__11_56) or (bin_25_unicycler__11_56 and bin_25_unicycler__5_79).
- D-erythro-1-(Imidazol-4-yl)glycerol 3-phosphate => H2O + 3-(Imidazol-4-yl)-2-oxopropyl phosphate in the cytosol. Imidazoleglycerol-phosphate dehydratase (EC 4.2.1.19), encoded by bin_25_unicycler__5_81.
- ATP + Alpha-D-Ribose 5-phosphate <=> AMP + H+ + 5-Phospho-alpha-D-ribose 1-diphosphate in the cytosol. Phosphoribosylpyrophosphate synthetase (EC 2.7.6.1), encoded by bin_25_unicycler__1_181.
- ATP + 5-Phospho-alpha-D-ribose 1-diphosphate => Diphosphate + 1-(5-Phosphoribosyl)-ATP in the cytosol. ATP phosphoribosyltransferase (EC 2.4.2.17), encoded by bin_25_unicycler__5_84.
- H2O + 1-(5-Phosphoribosyl)-ATP => H+ + Diphosphate + 1-(5-Phosphoribosyl)-AMP in the cytosol. Phosphoribosyl-ATP pyrophosphatase (EC 3.6.1.31), encoded by bin_25_unicycler__5_78.

Subsystem: Histidine metabolism